Anaplerotic Reactions in Achromobacter xylosoxidans
Subsystem of Achromobacter xylosoxidans GCA_022488505.1 (cristalzucsd/Achromobacter_xylosoxidans), a genome-scale metabolic model of Achromobacter xylosoxidans. It holds 8 reactions and 12 genes.
The model file names no subsystems; reactions are grouped by the subsystem or pathway that their identifiers have in BiGG, VMH, KEGG or MetaCyc, so a group may be only a fragment of its pathway.

reaction | equation | compartment | EC | gene rule | PMID
Inorganic triphosphatase | Inorganic triphosphate + H2O → H+ + Phosphate + Diphosphate | cytoplasm | 3.6.1.25 | G_MCH4585322__46__1 [MCH4585322.1] or G_MCH4587381__46__1 [MCH4587381.1] | -
Inorganic diphosphatase | Diphosphate + H2O → H+ + 2 Phosphate | cytoplasm | 3.6.1.1 | G_MCH4587316__46__1 [MCH4587316.1] | -
Isocitrate lyase | Isocitrate → Glyoxylate + Succinate | cytoplasm | 4.1.3.1 | G_MCH4585430__46__1 [MCH4585430.1] | -
Malate synthase | Acetyl-CoA + Glyoxylate + H2O → H+ + L-Malate + CoA | cytoplasm | 2.3.3.9 | G_MCH4587097__46__1 [MCH4587097.1] | -
Malic enzyme (NAD) | NAD+ + L-Malate → Pyruvate + NADH + CO2 | cytoplasm | 1.1.1.38, 1.1.1.39 | G_MCH4585967__46__1 [MCH4585967.1] or G_MCH4589810__46__1 [MCH4589810.1] | -
Malic enzyme (NADP) | L-Malate + NADP+ → NADPH + Pyruvate + CO2 | cytoplasm | 1.1.1.40 | G_MCH4585957__46__1 [MCH4585957.1] or G_MCH4587017__46__1 [MCH4587017.1] or G_MCH4586941__46__1 [MCH4586941.1] | -
Phosphoenolpyruvate carboxykinase | ATP + Oxaloacetate → Phosphoenolpyruvate + ADP + CO2 | cytoplasm | 4.1.1.49 | G_MCH4589689__46__1 [MCH4589689.1] | -
Phosphoenolpyruvate carboxylase | Phosphoenolpyruvate + H2O + CO2 → H+ + Phosphate + Oxaloacetate | cytoplasm | 4.1.1.31 | G_MCH4588447__46__1 [MCH4588447.1] | -

Genes: G_MCH4589689__46__1, G_MCH4585967__46__1, G_MCH4589810__46__1, G_MCH4588447__46__1, G_MCH4587097__46__1, G_MCH4585957__46__1, G_MCH4587017__46__1, G_MCH4586941__46__1, G_MCH4585322__46__1, G_MCH4587381__46__1, G_MCH4587316__46__1, G_MCH4585430__46__1